AGORA 1.03 Bacillus sonorensis L12: Oxidative phosphorylation
Organism: Bacillus sonorensis L12
6 reactions and 12 genes.

1. Cytochrome Cbb3 oxidase (Ubiquinol)
   4 proton [cytosol] + 0.5 O2 [cytosol] + Ubiquinol-8 [cytosol] → Water [cytosol] + 4 proton [extracellular space] + Ubiquinone-8 [cytosol]
   Genes: 1274524.3.peg.3852 and 1274524.3.peg.3853 and 1274524.3.peg.3854 and 1274524.3.peg.3855

2. Cytochrome oxidase, proton pump (Menaquinol)
   4 proton [cytosol] + Menaquinol 8 [cytosol] + 0.5 O2 [cytosol] → Water [cytosol] + 4 proton [extracellular space] + Menaquinone 8 [cytosol]
   Genes: 1274524.3.peg.3852 and 1274524.3.peg.3853 and 1274524.3.peg.3854 and 1274524.3.peg.3855

3. Inorganic Diphosphatase, EC 3.6.1.1
   Water + Diphosphate → proton + 2 hydrogenphosphate  (cytosol)
   Genes: g.31657.CDS.3168

4. cytochrome-c oxidase (2 protons)
   2 Ferrocytochrome C + 2 proton + 0.5 O2 → 2 Ferricytochrome c + Water  (cytosol)
   Genes: g.31657.CDS.2665 or g.31657.CDS.2348 or g.31657.CDS.2433 or g.31657.CDS.2439

5. Cytochrome-c reductase (menaquinol 7: 3 protons)
   2 Ferricytochrome c [cytosol] + proton [cytosol] + Menaquinol 7 [cytosol] ⇌ 2 Ferrocytochrome C [cytosol] + 3 proton [extracellular space] + Menaquinone 7 [cytosol]
   Genes: g.31657.CDS.438 and g.31657.CDS.467 and g.31657.CDS.554

6. cytochrome-c oxidase (H+/e- = 2), EC 1.9.3.1
   2 Ferrocytochrome C [cytosol] + 6 proton [cytosol] + 0.5 O2 [cytosol] → 2 Ferricytochrome c [cytosol] + Water [cytosol] + 4 proton [extracellular space]
   Genes: g.31657.CDS.2665 and g.31657.CDS.2433 and g.31657.CDS.2348 and g.31657.CDS.2439

Genes: 1274524.3.peg.3852, 1274524.3.peg.3853, 1274524.3.peg.3854, 1274524.3.peg.3855, g.31657.CDS.2665, g.31657.CDS.2348, g.31657.CDS.2433, g.31657.CDS.2439, g.31657.CDS.438, g.31657.CDS.467, g.31657.CDS.554, g.31657.CDS.3168